A KEGG organism pathway
Organism: Acinetobacter baumannii ATCC 17978 (Prokaryotes > Bacteria > other Gammaproteobacteria > Acinetobacter)
Projected from a reference pathway through KEGG orthologs, so not all of it need apply to this organism.

## Reaction sequence 1
1. 3-Phospho-D-glycerate => 3-Phosphonooxypyruvate. 3-Phospho-D-glycerate + NAD+ <=> 3-Phosphonooxypyruvate + NADH + H+ (R01513, EC 1.1.1.95). Catalysed by D-3-phosphoglycerate dehydrogenase / 2-oxoglutarate reductase: A1S_3152.
2. 3-Phosphonooxypyruvate => O-Phospho-L-serine. O-Phospho-L-serine + 2-Oxoglutarate <=> 3-Phosphonooxypyruvate + L-Glutamate (R04173, EC 2.6.1.52). Catalysed by phosphoserine aminotransferase: A1S_2617.
3. O-Phospho-L-serine => L-Serine. O-Phospho-L-serine + H2O <=> L-Serine + Orthophosphate (R00582, EC 3.1.3.3). Catalysed by phosphoserine phosphatase: A1S_3386; phosphoserine / homoserine phosphotransferase: A1S_2774.

## Reaction sequence 2 (genes listed for only part of it)
1. Formaldehyde => Glycerone. Reaction R01440. No gene is listed for this step.
2. Glycerone => Glycerone phosphate. Reaction R01011. No gene is listed for this step.
3. Glycerone phosphate <=> D-Fructose 1,6-bisphosphate. D-Fructose 1,6-bisphosphate <=> Glycerone phosphate + D-Glyceraldehyde 3-phosphate (R01068, EC 4.1.2.13). Catalysed by fructose-bisphosphate aldolase, class II: A1S_1544.
4. D-Fructose 1,6-bisphosphate => D-Fructose 6-phosphate. D-Fructose 1,6-bisphosphate + H2O <=> D-Fructose 6-phosphate + Orthophosphate (R00762, EC 3.1.3.11). Catalysed by fructose-1,6-bisphosphatase I: A1S_2596.

## Further reactions
Glycine => L-Serine. 5,10-Methylenetetrahydrofolate + Glycine + H2O <=> Tetrahydrofolate + L-Serine (R00945, EC 2.1.2.1). Catalysed by glycine hydroxymethyltransferase: A1S_2307.
2-Phospho-D-glycerate <=> Phosphoenolpyruvate. 2-Phospho-D-glycerate <=> Phosphoenolpyruvate + H2O (R00658, EC 4.2.1.11). Catalysed by enolase 1/2/3: A1S_1898.
Phosphoenolpyruvate => Oxaloacetate. Orthophosphate + Oxaloacetate <=> H2O + Phosphoenolpyruvate + CO2 (R00345, EC 4.1.1.31). Catalysed by phosphoenolpyruvate carboxylase: A1S_3449.
Oxaloacetate => (S)-Malate. (S)-Malate + NAD+ <=> Oxaloacetate + NADH + H+ (R00342, EC 1.1.1.37). Catalysed by malate dehydrogenase: A1S_3025.
Acetate <=> Acetyl phosphate. ATP + Acetate <=> ADP + Acetyl phosphate (R00315, EC 2.7.2.1). Catalysed by acetate kinase: A1S_0482.
Acetyl phosphate <=> Acetyl-CoA. Acetyl-CoA + Orthophosphate <=> CoA + Acetyl phosphate (R00230, EC 2.3.1.8). Catalysed by phosphate acetyltransferase: A1S_0481.
Acetate <=> Acetyl-CoA. ATP + Acetate + CoA <=> AMP + Diphosphate + Acetyl-CoA (R00235, EC 6.2.1.1). Catalysed by acetyl-CoA synthetase: A1S_0104, A1S_2148, A1S_3309.
(2R)-3-Sulfolactate => 3-Sulfopyruvate. (2R)-3-Sulfolactate + NAD+ <=> 3-Sulfopyruvate + NADH + H+ (R07136, EC 1.1.1.37). Catalysed by malate dehydrogenase: A1S_3025.
L-Serine => 5,10-Methylenetetrahydromethanopterin. L-Serine + 5,6,7,8-Tetrahydromethanopterin <=> 5,10-Methylenetetrahydromethanopterin + Glycine + H2O (R09099, EC 2.1.2.1). Catalysed by glycine hydroxymethyltransferase: A1S_2307.
2-Phospho-D-glycerate <=> 3-Phospho-D-glycerate (R01518, EC 5.4.2.12). Catalysed by 2,3-bisphosphoglycerate-independent phosphoglycerate mutase: A1S_0230.
Pyruvate => Phosphoenolpyruvate. ATP + Pyruvate + H2O <=> AMP + Phosphoenolpyruvate + Orthophosphate (R00199, EC 2.7.9.2). Catalysed by pyruvate, water dikinase: A1S_2164.
S-Formylglutathione => Formate. S-Formylglutathione + H2O <=> Formate + Glutathione (R00527, EC 3.1.2.12). Catalysed by S-formylglutathione hydrolase: A1S_0703.

## Compounds on the reference map, across all species
CO2; Pyruvate; Acetyl-CoA; Acetate; Oxaloacetate; Glycine; Glyoxylate; Formate; L-Serine; Formaldehyde; Phosphoenolpyruvate; L-Tyrosine; D-Fructose 6-phosphate; Tetrahydrofolate; Glycerone phosphate; D-Glyceraldehyde 3-phosphate; Methanol; 5,10-Methylenetetrahydrofolate; (S)-Malate; Hydroxypyruvate; Glycerone; 3-Phospho-D-glycerate; D-Ribulose 5-phosphate; Methylamine; Acetyl phosphate; D-Xylulose 5-phosphate; CO; D-Glycerate; 2-Oxoadipate; D-Fructose 1,6-bisphosphate; Tyramine; Dimethylamine; Trimethylamine; Sulfoacetaldehyde; 2-Phospho-D-glycerate; Methanofuran; Coenzyme F420; Formylmethanofuran; O-Phospho-L-serine; S-Formylglutathione; N-Methyl-L-glutamate; Reduced coenzyme F420; Trimethylamine N-oxide; 5,6,7,8-Tetrahydromethanopterin; 5-Formyl-5,6,7,8-tetrahydromethanopterin; Methane; 3-Phosphonooxypyruvate; Coenzyme M; 2-(Methylthio)ethanesulfonate; 5,10-Methenyltetrahydromethanopterin; L-Malyl-CoA; 5,10-Methylenetetrahydromethanopterin; 5-Methyl-5,6,7,8-tetrahydromethanopterin; Coenzyme B; 5-Amino-6-(1-D-ribitylamino)uracil; Coenzyme M 7-mercaptoheptanoylthreonine-phosphate heterodisulfide; 3-Sulfopyruvate; D-arabino-Hex-3-ulose 6-phosphate; (2R)-O-Phospho-3-sulfolactate; (2R)-3-Sulfolactate; S-(Hydroxymethyl)glutathione; (R)-(Homo)2-citrate; 2-Oxopimelate; 2-Oxosuberate; 7-Oxoheptanoic acid; 7-Mercaptoheptanoic acid; 7-Mercaptoheptanoylthreonine; (-)-threo-Iso(homo)2-citrate; (R)-(Homo)3-citrate; (-)-threo-Iso(homo)3-citrate; 5-Methyl-H4SPT; Tetrahydrosarcinapterin; Coenzyme F420-3; Coenzyme F420-1; Coenzyme F420-0; 7,8-Didemethyl-8-hydroxy-5-deazariboflavin; (2S)-Lactyl-2-diphospho-5'-guanosine; (2S)-2-Phospholactate; cis-(Homo)2-aconitate; cis-(Homo)3-aconitate; gamma-Glutamyltyramine; (5-Formylfuran-3-yl)methyl phosphate; [5-(Aminomethyl)furan-3-yl]methyl phosphate; [5-(Aminomethyl)furan-3-yl]methyl diphosphate; (4-{4-[2-(gamma-L-Glutamylamino)ethyl]phenoxymethyl}furan-2-yl)methanamine; 5-Amino-5-(4-hydroxybenzyl)-6-(D-ribitylimino)-5,6-dihydrouracil; Dehydro coenzyme F420-0; Enolpyruvoyl-2-diphospho-5'-guanosine

The pathway described above: Methane metabolism - Acinetobacter baumannii ATCC 17978
KEGG pathway acb00680
Class: Metabolism > Energy metabolism

Methane is metabolized principally by methanotrophs and methanogens in the global carbon cycle. Methanotrophs consume methane as the only source of carbon, while methanogens produce methane as a metabolic byproduct. Methylotrophs, which are microorganisms that can obtain energy for growth by oxidizing one-carbon compounds, such as methanol and methane, are situated between methanotrophs and methanogens. Methanogens can obtain energy for growth by converting a limited number of substrates to methane under anaerobic conditions. Three types of methanogenic pathways are known: CO2 to methane, methanol to methane, and acetate to methane. Methanogens use 2-mercaptoethanesulfonate (CoM; coenzyme M) as the terminal methyl carrier in methanogenesis and have four enzymes for CoM biosynthesis. Coenzyme B-Coenzyme M heterodisulfide reductase (Hdr), requiring for the final reaction steps of methanogenic pathway, is divided into two types: cytoplasmic HdrABC in most methanogens and membrane-bound HdrED in Methanosarcina species. In methanotrophs and methyltrophs methane is oxidized to form formaldehyde, which is at the diverging point for further oxidation to CO2 for energy source and assimilation for biosynthesis. There are three pathways that convert formaldehyde to C2 or C3 compounds: serine pathway, ribulose monophosphate pathway, and xylulose monophosphate pathway. The first two pathways are found in prokaryotes and the third is found in yeast. As a special case of methylotrophs, various amines can be used as carbon sources in trimethylamine metabolism.

## Modules complete in this genome
Serine biosynthesis, glycerate-3P => serine (M00020)

## Related pathways
Glycolysis / Gluconeogenesis; Pentose phosphate pathway; Glycine, serine and threonine metabolism; Lysine biosynthesis; Glyoxylate and dicarboxylate metabolism; Other carbon fixation pathways; Riboflavin metabolism; Folate biosynthesis; Nitrogen metabolism; Sulfur metabolism
